Histidine metabolism in Campylobacter fetus subsp. testudinum
Subsystem of 1507806.50 (emmamglass/Bacterial_Pathogens_GENRE_Database), a genome-scale metabolic model of Campylobacter fetus subsp. testudinum. It holds 14 reactions and 12 genes.
The model file names no subsystems; reactions are grouped by the subsystem or pathway that their identifiers have in BiGG, VMH, KEGG or MetaCyc, so a group may be only a fragment of its pathway.
Gene identifiers with a prefix, such as rsa:RSal33209_1322, appear to be sequence matches in KEGG and can belong to other species.

1. 4,5-Dihydro-4-oxo-5-imidazolepropanoate hydro-lyase (rxn02085_c), EC 4.2.1.49
   4-Imidazolone-5-propanoate <=> Urocanate + H2O  (cytosol)
   Genes: rsa:RSal33209_1322

2. Phosphoribosyladenosine Triphosphate:Pyrophosphate Phosphoribosyltransferase (rxn19213_c), EC 2.4.2.17
   ATP + PRPP => Phosphoribosyl-ATP + PPi + H+  (cytosol)
   Genes: camp:CFT03427_1129

3. Phosphoribosyl-Atp Pyrophosphatase (rxn19898_c), EC 3.6.1.31
   H2O + Phosphoribosyl-ATP => Phosphoribosyl-AMP + PPi + 2 H+  (cytosol)
   Genes: camp:CFT03427_0308

4. 1-(5-phospho-D-ribosyl)-AMP 1,6-hydrolase (rxn30697_c), EC 3.5.4.19
   H2O + Phosphoribosyl-AMP <=> phosphoribosylformiminoaicar-phosphate  (cytosol)
   Genes: camp:CFT03427_0308

5. 1-(5-Phosphoribosyl)-5-[(5-Phosphoribosylamino)Methylideneamino]Imidazole-4-Carboxamide Ketol-Isomerase (rxn20608_c), EC 5.3.1.16
   phosphoribosylformiminoaicar-phosphate <=> phosphoribulosylformimino-AICAR-phosphate  (cytosol)
   Genes: camp:CFT03427_1315

6. GLUTAMIDOTRANS-RXN (rxn19830_c), EC 2.4.2.-, 4.1.3.-, 4.3.2.10
   phosphoribulosylformimino-AICAR-phosphate + L-Glutamine => D-erythro-imidazol-glycerol-phosphate + L-Glutamate + H+ + AICAR  (cytosol)
   Genes: camp:CFT03427_1753 or camp:CFT03427_1316

7. 5-Amino-2-oxopentanoate:2-oxoglutarate aminotransferase (rxn38148_c), EC 2.6.1.9
   imidazole acetol-phosphate + L-Glutamate <=> L-histidinol-phosphate + 2-Oxoglutarate  (cytosol)
   Genes: cfp:CR44_01385

8. HISTIDPHOS-RXN (rxn30698_c), EC 3.1.3.15
   H2O + L-histidinol-phosphate => L-Histidinol + Phosphate  (cytosol)
   Genes: camp:CFT03427_1032

9. Histidinol dehydrogenase (rxn19896_c), EC 1.1.1.23
   NAD + L-Histidinol <=> NADH + H+ + L-Histidinal  (cytosol)
   Genes: tpi:TREPR_3204 or camp:CFT03427_0523

10. Histidinal dehydrogenase (rxn19892_c), EC 1.1.1.23
   L-Histidinal + H2O + NAD <=> NADH + 2 H+ + L-Histidine  (cytosol)
   Genes: tpi:TREPR_3204 or camp:CFT03427_0523

11. L-Histidine Ammonia-Lyase (Urocanate-Forming) (rxn00867_c), EC 4.3.1.3
   L-Histidine => Urocanate + NH3  (cytosol)
   Genes: cfp:CR44_00710

12. D-erythro-1-(Imidazol-4-yl)glycerol 3-phosphate hydro-lyase (rxn30708_c), EC 4.2.1.19
   D-erythro-imidazol-glycerol-phosphate => H2O + imidazole acetol-phosphate  (cytosol)
   Genes: camp:CFT03427_1167

13. rxn11597 (rxn11597_c)
   3 H2O + 4-Imidazolone-5-propanoate + A <=> 4-Oxoglutaramate + NH3 + Formate + AH2  (cytosol)

14. rxn00201 (rxn00201_c)
   4-Oxoglutaramate + H2O => NH3 + 2-Oxoglutarate  (cytosol)